AGORA2 Blautia nov ERR2221260: Arginine and proline metabolism
Organism: Blautia nov ERR2221260
14 reactions and 19 genes.

1. 5-Aminopentanoate:lipoate oxidoreductase (cyclizing), EC 1.4.1.12, 1.21.4.1
   5-Aminopentanoate + Lipoate <-> dihydrolipoate + proton + D-proline  (cytosol)
   Genes: ERR2221260.contigs.RAST.CDS.826

2. 5-deoxyadenosine nuclosidase
   5-Deoxyadenosine + Water -> 5-deoxyribose + Adenine  (cytosol)

3. acetylornithine transaminase, EC 2.6.1.11
   N(2)-acetyl-L-ornithine + 2-Oxoglutarate <-> 2-acetamido-5-oxopentanoate + L-glutamate  (cytosol)
   Genes: ERR2221260.contigs.RAST.CDS.883 or ERR2221260.contigs.RAST.CDS.2164

4. glutamate 5-kinase, EC 2.7.2.11
   ATP + L-glutamate -> ADP + L-Glutamate 5-phosphate  (cytosol)
   Genes: ERR2221260.contigs.RAST.CDS.2306

5. Glutamate-5-semialdehyde dehydrogenase, reversible, EC 1.2.1.41
   L-Glutamate 5-phosphate + proton + Nicotinamide adenine dinucleotide phosphate - reduced <-> L-Glutamate 5-semialdehyde + Nicotinamide adenine dinucleotide phosphate + hydrogenphosphate  (cytosol)
   Genes: ERR2221260.contigs.RAST.CDS.2303

6. ornithine transacetylase, EC 2.3.1.35
   N(2)-acetyl-L-ornithine + L-glutamate <-> N-acetyl-L-glutamate(2-) + Ornithine  (cytosol)
   Genes: ERR2221260.contigs.RAST.CDS.881

7. acetylglutamate kinase, EC 2.7.2.8
   N-acetyl-L-glutamate(2-) + ATP -> N-acetyl-L-gamma-glutamyl phosphate(3-) + ADP  (cytosol)
   Genes: ERR2221260.contigs.RAST.CDS.882

8. arginine decarboxylase, EC 4.1.1.19
   L-arginine + proton -> agmatinium(2+) + Carbon dioxide  (cytosol)
   Genes: ERR2221260.contigs.RAST.CDS.632 or ERR2221260.contigs.RAST.CDS.1035

9. agmatinase, EC 3.5.3.11
   agmatinium(2+) + Water -> Putrescine + Urea  (cytosol)
   Genes: ERR2221260.contigs.RAST.CDS.1037

10. Carbamate kinase, EC 2.7.2.2
   ATP + Carbon dioxide + Ammonium <-> ADP + Carbamoyl phosphate + 2 proton  (cytosol)
   Genes: ERR2221260.contigs.RAST.CDS.2262 or ERR2221260.contigs.RAST.CDS.2515

11. L-Erythro-4-Hydroxyglutamate:2-Oxoglutarate Aminotransferase, EC 2.6.1.1
   2-Oxoglutarate + erythro-4-hydroxy-L-glutamate(1-) -> 4-hydroxy-2-oxoglutarate(2-) + L-glutamate  (cytosol)
   Genes: ERR2221260.contigs.RAST.CDS.2858 or ERR2221260.contigs.RAST.CDS.1244 or ERR2221260.contigs.RAST.CDS.1890 or ERR2221260.contigs.RAST.CDS.1153

12. methylthioadenosine nucleosidase, EC 3.2.2.16
   5-Methylthioadenosine + Water -> 5-Methylthio-D-ribose + Adenine  (cytosol)
   Genes: (ERR2221260.contigs.RAST.CDS.1593 or ERR2221260.contigs.RAST.CDS.703) and (ERR2221260.contigs.RAST.CDS.703 or ERR2221260.contigs.RAST.CDS.1593)

13. L-ProlineNADP+ 5-oxidoreductase, EC 1.5.1.2
   Nicotinamide adenine dinucleotide phosphate + L-proline <-> 1-Pyrroline-5-carboxylate + 2 proton + Nicotinamide adenine dinucleotide phosphate - reduced  (cytosol)
   Genes: ERR2221260.contigs.RAST.CDS.823

14. L-ProlineNAD+ 5-Oxidoreductase, EC 1.5.1.2, 1.5.99.8
   Nicotinamide adenine dinucleotide + L-proline -> 1-Pyrroline-5-carboxylate + 2 proton + Nicotinamide adenine dinucleotide - reduced  (cytosol)
   Genes: ERR2221260.contigs.RAST.CDS.823